One subsystem of filtered-Reactions.tbl (DriesClose/Validation-PaRMMoSaHN), a genome-scale metabolic model of an organism or community that the file does not name: 3 reactions and 4 genes.

- NAD + 2-keto-3-deoxygluconate <=> H+ + NADH + 2,5-Diketo-3-deoxy-D-gluconate in the cytosol. 2-Dehydro-3-deoxy-D-gluconate:NAD+ 5-oxidoreductase (EC 1.1.1.127), encoded by EGBHEG_07830 or EGBHEG_14800 or EGBHEG_24950.
- 5-Dehydro-4-deoxy-D-glucuronate <=> 2,5-Diketo-3-deoxy-D-gluconate in the cytosol. 5-Dehydro-4-deoxy-D-glucuronate ketol-isomerase (EC 5.3.1.17), encoded by EGBHEG_03470.
- 5-keto-4-deoxyuronate <=> 2,5-diketo-3-deoxygluconate in the cytosol. 4-deoxy-L-threo-5-hexulose uronate isomerase (EC 5.3.1.17), encoded by EGBHEG_03470.

Genes: EGBHEG_07830, EGBHEG_14800, EGBHEG_24950, EGBHEG_03470

Subsystem: 4-deoxy-L-threo-hex-4-enopyranuronate degradation